Reactions with no subsystem in an organism or community that the file does not name (part 178 of 226)
Subsystem of Universal-model-MNXref-all (YunliEricHsieh/IMIC), a genome-scale metabolic model of an organism or community that the file does not name. It holds 64337 reactions.

48909. MNXR194142_c
   1-O-(1Z-alkenyl)-sn-glycero-3-phosphoethanolamine + 1-hexadecanoyl-sn-glycero-3-phosphocholine <-> 1-O-(1Z)-alkenyl-2-hexadecanoyl-sn-glycero-3-phosphoethanolamine + sn-glycerol 3-phosphocholine  (cytosol)

48910. MNXR167373_c
   hexadecanoyl-CoA + 1-O-(1Z-alkenyl)-sn-glycero-3-phosphoethanolamine <-> 1-O-(1Z)-alkenyl-2-hexadecanoyl-sn-glycero-3-phosphoethanolamine + CoA  (cytosol)

48911. MNXR171118_c
   a monoacyl-sn-glycero-3-phosphocholine + CoA <-> sn-glycerol 3-phosphocholine + an acyl-CoA  (cytosol)

48912. MNXR171122_c
   a 1-acyl-sn-glycero-3-phosphocholine + CoA <-> sn-glycerol 3-phosphocholine + an acyl-CoA  (cytosol)

48913. MNXR182009_c
   H(+) + (9Z,12Z)-octadecadienoate + sn-glycerol 3-phosphocholine <-> 2-(9Z,12Z-octadecadienoyl)-sn-glycero-3-phosphocholine + H2O  (cytosol)

48914. MNXR170761_c
   H(+) + (9Z,12Z)-octadecadienoate + 2-(9Z,12Z-octadecadienoyl)-sn-glycero-3-phosphocholine <-> 1,2-di-(9Z,12Z-octadecadienoyl)-sn-glycero-3-phosphocholine + H2O  (cytosol)

48915. MNXR170717_c
   H(+) + 1-(9Z,12Z)-octadecadienoyl-sn-glycero-3-phosphocholine + (9Z,12Z)-octadecadienoate <-> 1,2-di-(9Z,12Z-octadecadienoyl)-sn-glycero-3-phosphocholine + H2O  (cytosol)

48916. MNXR176392_c
   1,2-di-(9Z,12Z-octadecadienoyl)-sn-glycero-3-phosphocholine <-> 1-(9Z,12Z,15Z-octadecatrienoyl)-2-(9Z,12Z-octadecadienoyl)-sn-glycero-3-phosphocholine  (cytosol)

48917. MNXR176387_c
   1-(9Z,12Z,15Z-octadecatrienoyl)-2-(9Z,12Z-octadecadienoyl)-sn-glycero-3-phosphocholine <-> 1,2-di-(9Z,12Z,15Z-octadecatrienoyl)-sn-glycero-3-phosphocholine  (cytosol)

48918. MNXR176388_c
   1-(9Z,12Z-octadecadienoyl)-2-(9Z,12Z,15Z-octadecatrienoyl)-sn-glycero-3-phosphocholine <-> 1,2-di-(9Z,12Z,15Z-octadecatrienoyl)-sn-glycero-3-phosphocholine  (cytosol)

48919. MNXR176393_c
   1,2-di-(9Z,12Z-octadecadienoyl)-sn-glycero-3-phosphocholine <-> 1-(9Z)-octadecaenoyl-2-(9Z,12Z)-octadecadienoyl-sn-glycero-3-phosphocholine  (cytosol)

48920. MNXR176390_c
   1,2-di-(9Z-octadecenoyl)-sn-glycero-3-phosphocholine <-> 1-(9Z)-octadecaenoyl-2-(9Z,12Z)-octadecadienoyl-sn-glycero-3-phosphocholine  (cytosol)

48921. MNXR176394_c
   1,2-di-(9Z,12Z-octadecadienoyl)-sn-glycero-3-phosphocholine <-> 1-(9Z,12Z-octadecadienoyl)-2-(9Z,12Z,15Z-octadecatrienoyl)-sn-glycero-3-phosphocholine  (cytosol)

48922. MNXR182869_c
   Lecithin + 2 H2O <-> sn-glycerol 3-phosphocholine + 2 Fatty acid  (cytosol)

48923. MNXR183719_c
   Lecithin + 2 H2O <-> sn-glycerol 3-phosphocholine + 2 Carboxylates  (cytosol)

48924. MNXR185440_c
   2-Lysophosphatidylcholines + H2O <-> sn-glycerol 3-phosphocholine + Carboxylates  (cytosol)

48925. MNXR184840_c
   Carboxylates + sphinganine <-> CPD3DJ-82 + H2O  (cytosol)

48926. MNXR184008_c
   L-1-phosphatidyl-inositols + CPD3DJ-82 <-> DIACYLGLYCEROL + an N-acylsphinganine-(1D-myo-inositol)  (cytosol)

48927. MNXR176892_c
   CDP-choline + DIACYLGLYCEROL <-> CMP + Lecithin  (cytosol)

48928. MNXR175778_c
   Lecithin + L-serine <-> L-1-PHOSPHATIDYL-SERINE + choline  (cytosol)

48929. MNXR175641_c
   L-1-PHOSPHATIDYL-SERINE <-> L-1-PHOSPHATIDYL-ETHANOLAMINE + CO2  (cytosol)

48930. MNXR176692_c
   L-1-PHOSPHATIDYL-SERINE + ethanolamine <-> L-1-PHOSPHATIDYL-ETHANOLAMINE + L-serine  (cytosol)

48931. MNXR177664_c
   alpha-Kdo-(2->4)-alpha-Kdo-(2->6)-lipid IVA + L-1-PHOSPHATIDYL-ETHANOLAMINE <-> DIACYLGLYCEROL + 7-O-[2-aminoethoxy(hydroxy)phosphoryl]-alpha-Kdo-(2->4)-alpha-Kdo-(2->6)-lipid IVA  (cytosol)

48932. MNXR177002_c
   L-1-phosphatidyl-inositols + Plant-Ceramides-I <-> DIACYLGLYCEROL + an N-acylsphinganine-(1D-myo-inositol)  (cytosol)

48933. MNXR184701_c
   DIACYLGLYCEROL + a sterol <-> a 1-acyl-sn-glycerol + a sterol ester  (cytosol)

48934. MNXR168568_c
   a 1-acyl-sn-glycero-3-phosphocholine + H2O <-> phosphocholine + a 1-acyl-sn-glycerol  (cytosol)

48935. MNXR167940_c
   1-(9Z,12Z)-octadecadienoyl-sn-glycero-3-phosphocholine + H2O <-> H(+) + phosphocholine + 1-(9Z,12Z-octadecadienoyl)-sn-glycerol  (cytosol)

48936. MNXR168644_c
   an N-acyl-sphingoid base + phosphocholine <-> an N-(acyl)-sphingosylphosphocholine + H2O  (cytosol)

48937. MNXR171538_c
   an N-(acyl)-sphingosylphosphocholine <-> an N-(acyl)-sphingosyl-1,3-cyclic phosphate + choline  (cytosol)

48938. MNXR171537_c
   an N-(acyl)-sphingosylphosphoethanolamine <-> ethanolamine + an N-(acyl)-sphingosyl-1,3-cyclic phosphate  (cytosol)

48939. MNXR168604_c
   N-(9Z-octadecenoyl) ethanolamine + H2O <-> (9Z)-octadecenoate + ethanolamine  (cytosol)

48940. MNXR167453_c
   H(+) + (9Z)-octadecenoate + 2-(9Z-octadecenoyl)-glycerol <-> 2,3-di-(9Z)-octadecenoyl-sn-glycerol + H2O  (cytosol)

48941. MNXR168193_c
   H(+) + (9Z)-octadecenoate + 3-(9Z-octadecenoyl)-sn-glycerol <-> 2,3-di-(9Z)-octadecenoyl-sn-glycerol + H2O  (cytosol)

48942. MNXR167478_c
   H(+) + (9Z)-octadecenoate + 2-(5Z,8Z,11Z,14Z-eicosatetraenoyl)-glycerol <-> 1-(9Z-octadecenoyl)-2-(5Z,8Z,11Z,14Z-eicosatetraenoyl)-sn-glycerol + H2O  (cytosol)

48943. MNXR167479_c
   H(+) + (9Z)-octadecenoate + 2-octadecanoylglycerol <-> 1-(9Z-octadecenoyl)-2-octadecanoyl-sn-glycerol + H2O  (cytosol)

48944. MNXR167480_c
   H(+) + (9Z)-octadecenoate + 2-(9Z,12Z-octadecadienoyl)-glycerol <-> 1-(9Z-octadecenoyl)-2-(9Z,12Z-octadecadienoyl)-sn-glycerol + H2O  (cytosol)

48945. MNXR167481_c
   H(+) + (9Z)-octadecenoate + 2-O-(5Z,8Z,11Z,14Z)-eicosatetraenylglycerol <-> 1-(9Z-octadecenoyl)-2-O-(5Z,8Z,11Z,14Z-eicosatetraenyl)-sn-glycerol + H2O  (cytosol)

48946. MNXR167737_c
   H(+) + (9Z)-octadecenoate + glycerol <-> (9Z-octadecenoyl)-glycerol + H2O  (cytosol)

48947. MNXR169109_c
   H(+) + (9Z)-octadecenoate + (9Z-octadecenoyl)-glycerol <-> di-(9Z)-octadecenoylglycerol + H2O  (cytosol)

48948. MNXR168739_c
   (9Z)-octadecenoyl-CoA + di-(9Z)-octadecenoylglycerol <-> 1,2,3-tri-(9Z-octadecenoyl)-glycerol + CoA  (cytosol)

48949. MNXR179907_c
   (9Z)-octadecenoate + glycerol <-> 1,2,3-tri-(9Z-octadecenoyl)-glycerol + 3 H2O  (cytosol)

48950. MNXR169112_c
   (9Z-octadecenoyl)-glycerol + octanoate <-> dioctanoylglycerol + H2O  (cytosol)

48951. MNXR169229_c
   (9Z-octadecenoyl)-glycerol + H2O <-> octanoate + glycerol  (cytosol)

48952. MNXR169046_c
   an octanoate ester + H2O <-> octanoate + an aliphatic alcohol  (cytosol)

48953. MNXR169219_c
   1,2-dioctanoyl-3-O-beta-D-galactosyl-sn-glycerol + H2O <-> H(+) + 2-octanoyl-3-O-beta-D-galactosyl-sn-glycerol + octanoate  (cytosol)

48954. MNXR169220_c
   1,2-dioctanoyl-3-O-[alpha-D-galactosyl-(1->6)-beta-D-galactosyl]-sn-glycerol + H2O <-> H(+) + 2-octanoyl-3-O-[alpha-D-galactosyl-(1->6)-beta-D-galactosyl]-sn-glycerol + octanoate  (cytosol)

48955. MNXR169268_c
   1,2-dioctanoyl-3-O-[alpha-D-galactosyl-(1->6)-beta-D-galactosyl]-sn-glycerol + H2O <-> H(+) + octanoyl-3-O-[alpha-D-galactosyl-(1->6)-beta-D-galactosyl]-sn-glycerol + octanoate  (cytosol)

48956. MNXR169269_c
   1,2-dioctanoyl-3-O-beta-D-galactosyl-sn-glycerol + H2O <-> H(+) + octanoyl-3-(beta-D-galactosyl)-sn-glycerol + octanoate  (cytosol)

48957. MNXR171495_c
   H(+) + anthranilate + octanoate <-> N-octanoylanthranilate + H2O  (cytosol)

48958. MNXR172509_c
   3-Hydroxy-4-nitrobenzoic acid + octanoate <-> 4-Nitro-3-(octanoyloxy)benzoic acid + H2O  (cytosol)

48959. MNXR177672_c
   diphosphate + AMP + a [lipoyl-carrier protein] N6-octanoyl-L-lysine <-> ATP + Lipoyl-Protein + octanoate  (cytosol)

48960. MNXR176567_c
   Lipoyl-Protein-N6-lipoyllysine + H2O <-> (R)-lipoate + Lipoyl-Protein  (cytosol)

48961. MNXR177621_c
   diphosphate + AMP + a [glycine-cleavage complex H protein] N6-[(R)-lipoyl]-L-lysine <-> ATP + Apo-GcvH + (R)-lipoate  (cytosol)

48962. MNXR176574_c
   Apo-GcvH + (R)-lipoyl-5'-AMP <-> AMP + a [glycine-cleavage complex H protein] N6-[(R)-lipoyl]-L-lysine  (cytosol)

48963. MNXR117876_c
   AMP + a [glycine-cleavage complex H protein] N6-[(R)-lipoyl]-L-lysine <-> (R)-lipoyl-5'-AMP + [glycine cleavage system lipoyl-carrier protein]-L-lysine  (cytosol)

48964. MNXR150069_c
   AMP + Protein N6-(lipoyl)lysine <-> (R)-lipoyl-5'-AMP + [Lipoyl-carrier protein]-L-lysine  (cytosol)

48965. MNXR150070_c
   AMP + Protein N6-(lipoyl)lysine <-> (R)-lipoyl-5'-AMP + [Lipoyl-carrier protein]-L-lysine  (cytosol)

48966. MNXR177271_c
   Lipoyl-Protein-N6-lipoyllysine + AMP <-> (R)-lipoyl-5'-AMP + Lipoyl-Protein  (cytosol)

48967. MNXR184229_c
   BCCP-monomers + (R)-lipoyl-5'-AMP <-> Lipoyl-Protein-N6-lipoyllysine + AMP  (cytosol)

48968. MNXR173981_c
   NADH + Lipoyl-Protein-N6-lipoyllysine <-> (R)-N(6)-dihydrolipoyl-L-lysine residue + NAD(+)  (cytosol)

48969. MNXR182504_c
   NADH + Lipoyl-Protein <-> (R)-N(6)-dihydrolipoyl-L-lysine residue + NAD(+)  (cytosol)

48970. MNXR169757_c
   NADH + 2,3,5,6-tetrachloro-1,4-benzoquinone <-> H(+) + 2,3,5,6-tetrachlorohydroquinone + NAD(+)  (cytosol)

48971. MNXR187931_c
   H(+) + 2,3,5,6-tetrachlorohydroquinone + glutathione <-> chloride + 2,3,5-trichloro-6-(glutathion-S-yl)-hydroquinone  (cytosol)

48972. MNXR175714_c
   dichloromethane <-> chloromethane + chloride  (cytosol)

48973. MNXR177224_c
   chloromethane <-> chloride + methane  (cytosol)

48974. MNXR175753_c
   chloride + 5-chloro-2-methyl-dienelactone <-> 2,3-dichloro-5-methyl-muconate  (cytosol)

48975. MNXR116320_c
   2 H(+) + 2,3-dichloro-5-methyl-muconate <-> O2 + 3,4-dichloro-6-methylcatechol  (cytosol)

48976. MNXR116323_c
   2-chloro-2-(2-chloro-4-methyl-5-oxofuran-2-yl)acetate <-> H(+) + 2,3-dichloro-5-methyl-muconate  (cytosol)

48977. MNXR175754_c
   H(+) + chloride + 2-chloro-3-methyl-dienelactone <-> 2,5-dichloro-3-methyl-muconolactone  (cytosol)

48978. MNXR116322_c
   H(+) + 2,5-dichloro-3-methyl-muconate <-> 2,5-dichloro-3-methyl-muconolactone  (cytosol)

48979. MNXR116325_c
   3,6-dichloro-3a-methyl-dihydro-3H-furo[3,2-b]furan-2,5-dione <-> H(+) + 2,5-dichloro-3-methyl-muconolactone  (cytosol)

48980. MNXR175767_c
   2 H(+) + (2E,4Z)-2-hydroxyhexa-2,4-dienedioate + chloride <-> 5-chlorocarbonyl-2-hydroxy-penta-2,4-dienate + H2O  (cytosol)

48981. MNXR187049_c
   2 H(+) + (2Z,4E)-2-hydroxyhexa-2,4-dienedioate + chloride <-> 5-chlorocarbonyl-2-hydroxy-penta-2,4-dienate + H2O  (cytosol)

48982. MNXR175768_c
   NADH + 3,4-dihydroxybenzoate + chloride <-> NAD(+) + 3-chlorobenzoate-cis-3,4-diol  (cytosol)

48983. MNXR169856_c
   NADH + CO2 + dihydroxyacetone phosphate <-> 4-O-phospho-D-threonate + NAD(+)  (cytosol)

48984. MNXR169854_c
   D-threonate + ATP <-> H(+) + ADP + 4-O-phospho-D-threonate  (cytosol)

48985. MNXR169857_c
   H(+) + NADH + 3-dehydro-4-O-phospho-L-erythronate <-> 4-O-phospho-D-threonate + NAD(+)  (cytosol)

48986. MNXR169859_c
   NADH + CO2 + dihydroxyacetone phosphate <-> 4-phospho-D-erythronate + NAD(+)  (cytosol)

48987. MNXR169860_c
   H(+) + NADH + 3-dehydro-4-O-phospho-D-erythronate <-> 4-phospho-D-erythronate + NAD(+)  (cytosol)

48988. MNXR97842_c
   2 H(+) + NADH + 4-phospho-D-erythronate <-> D-erythrose 4-phosphate + NAD(+) + H2O  (cytosol)

48989. MNXR178281_c
   D-erythrose 4-phosphate <-> 3-dehydroshikimate  (cytosol)

48990. MNXR162431_c
   3,4-Dihydroxybenzoate <-> 3-dehydroshikimate  (cytosol)

48991. MNXR178283_c
   3-dehydroshikimate <-> 3,4,5-trihydroxybenzoate  (cytosol)

48992. MNXR138462_c
   4-oxalomesaconate (keto form) <-> 3,4,5-trihydroxybenzoate + O2  (cytosol)

48993. MNXR178282_c
   3,4,6-trihydroxy-cis-cinnamate <-> 3,4,5-trihydroxybenzoate  (cytosol)

48994. MNXR99920_c
   2 H(+) + 4-carboxy-2-hydroxy-cis,cis-muconate <-> 3,4,5-trihydroxybenzoate + O2  (cytosol)

48995. MNXR182391_c
   p-Benzosemiquinone + shikimate <-> hydroquinone + 3-dehydroshikimate  (cytosol)

48996. MNXR166952_c
   H(+) + (2E,4Z)-4-hydroxy-6-oxohexa-2,4-dienoate <-> hydroquinone + O2  (cytosol)

48997. MNXR180023_c
   hydroquinone + ADP + O2 + NADPH <-> NADP(+) + benzene-1,2,4-triol + H2O  (cytosol)

48998. MNXR171554_c
   (2E,6E)-farnesal + NADP(+) + H2O <-> 2 H(+) + (2E,6E)-farnesoate + NADPH  (cytosol)

48999. MNXR176159_c
   H(+) + (2E,6E)-farnesoate + O2 + NADPH <-> juvenile hormone III carboxylate + NADP(+) + H2O  (cytosol)

49000. MNXR187158_c
   juvenile hormone III carboxylate + Flavin + H2O <-> Reduced flavin + (2E,6E)-farnesoate + O2  (cytosol)

49001. MNXR187005_c
   Dehydroabietate + Flavin + H2O <-> Reduced flavin + dehydroabietadienal + O2  (cytosol)

49002. MNXR187014_c
   Reduced flavin + O2 + (+)-pisatin <-> Flavin + formaldehyde + (+)-6a-hydroxymaackiain + H2O  (cytosol)

49003. MNXR187032_c
   Reduced flavin + O2 + a 14alpha-hydroxymethylsteroid <-> Flavin + a 14alpha-formylsteroid + 2 H2O  (cytosol)

49004. MNXR187038_c
   Reduced flavin + O2 + (1'S)-averantin <-> Flavin + (1'S,5'S)-5'-hydroxyaverantin + H2O  (cytosol)

49005. MNXR187061_c
   uvaol + Reduced flavin + O2 <-> Flavin + ursolic aldehyde + 2 H2O  (cytosol)

49006. MNXR187070_c
   Reduced flavin + a flavanone + O2 <-> Flavin + 2-Hydroxyflavanones + H2O  (cytosol)

49007. MNXR187082_c
   gibberellin A9 + Reduced flavin + O2 <-> Flavin + 16alpha, 17-epoxy GA9 + H2O  (cytosol)

49008. MNXR187102_c
   8-methylthiooctanonitrile oxide + Flavin + H2O <-> (E)-8-(methylsulfanyl)octanal oxime + Reduced flavin + O2  (cytosol)

49009. MNXR176035_c
   2 H(+) + 8-methylthiooctanonitrile oxide + NADPH <-> (E)-8-(methylsulfanyl)octanal oxime + NADP(+) + H2O  (cytosol)

49010. MNXR187892_c
   CO2 + (E)-8-(methylsulfanyl)octanal oxime + 2 Flavin + 3 H2O <-> 2 Reduced flavin + L-pentahomomethionine + 2 O2  (cytosol)

49011. MNXR187106_c
   ent-isokaurene + Reduced flavin + O2 <-> Flavin + ent-isokauren-2beta-ol + H2O  (cytosol)

49012. MNXR187112_c
   (9Z,12Z)-18-hydroxyoctadecadienoyl-CoA + Flavin + H2O <-> Reduced flavin + O2 + (9Z,12Z)-octadecadienoyl-CoA  (cytosol)

49013. MNXR187114_c
   N-hydroxy-L-tryptophan + Flavin + H2O <-> Reduced flavin + O2 + L-tryptophan  (cytosol)

49014. MNXR187159_c
   6-hydroxyteasterone + Flavin + H2O <-> Reduced flavin + 6-deoxoteasterone + O2  (cytosol)

49015. MNXR187161_c
   liquiritigenin + Reduced flavin + O2 <-> Flavin + Licodione + H2O  (cytosol)

49016. MNXR187162_c
   cucurbitadienol + Reduced flavin + O2 <-> Flavin + 11-hydroxycucurbitadienol + H2O  (cytosol)

49017. MNXR187168_c
   ent-cassa-12,15-diene-2beta,3beta-diol-11-one + Flavin + H2O <-> Reduced flavin + O2 + ent-3beta-hydroxycassa-12,15-dien-2-one  (cytosol)

49018. MNXR187208_c
   11-hydroxydodecanoate + Flavin + H2O <-> dodecanoate + Reduced flavin + O2  (cytosol)

49019. MNXR169048_c
   a dodecanoate ester + H2O <-> dodecanoate + an aliphatic alcohol  (cytosol)

49020. MNXR169232_c
   1,2-didodecanoyl-3-O-[alpha-D-galactosyl-(1->6)-beta-D-galactosyl]-sn-glycerol + H2O <-> H(+) + dodecanoyl-3-O-[alpha-D-galactosyl-(1->6)-beta-D-galactosyl]-sn-glycerol + dodecanoate  (cytosol)

49021. MNXR169237_c
   1-beta-D-galactosyl-2,3-didodecanoyl-sn-glycerol + H2O <-> H(+) + 1-beta-D-galactosyl-dodecanoyl-sn-glycerol + dodecanoate  (cytosol)

49022. MNXR169238_c
   1,2-didodecanoyl-3-beta-D-galactosyl-sn-glycerol + H2O <-> H(+) + dodecanoyl-3-beta-D-galactosyl-sn-glycerol + dodecanoate  (cytosol)

49023. MNXR170929_c
   2-hydroxydodecanoate + H2O <-> dodecanoate + H2O2  (cytosol)

49024. MNXR171231_c
   dodecanal + O2 + H2O <-> H(+) + dodecanoate + H2O2  (cytosol)

49025. MNXR171907_c
   dodecanoate + NH4(+) <-> dodecanamide + H2O  (cytosol)

49026. MNXR172315_c
   12-Hydroxylaurate + NADP(+) + H2O <-> dodecanoate + O2 + NADPH  (cytosol)

49027. MNXR175994_c
   H(+) + dodecanoate + O2 + NADPH <-> 11-hydroxydodecanoate + NADP(+) + H2O  (cytosol)

49028. MNXR171654_c
   H(+) + (6E)-8-oxogeranial + NADPH <-> NADP(+) + (R)-8-oxocitronellyl enol  (cytosol)

49029. MNXR171676_c
   H(+) + NADPH + (3R,4R)-3,4-dihydroxycyclohexa-1,5-diene-1-carbonyl-CoA <-> NADP(+) + (4R,5R)-4,5-dihydroxycyclohex-2-ene-1-carbonyl-CoA  (cytosol)

49030. MNXR171711_c
   3 H(+) + 3 O2 + 3 NADPH + dehydroprobetaenone I <-> 3 NADP(+) + betaenone C + 3 H2O  (cytosol)

49031. MNXR171712_c
   H(+) + O2 + NADPH + dehydroprobetaenone I <-> NADP(+) + epoxybetaenone + H2O  (cytosol)

49032. MNXR171721_c
   H(+) + O2 + NADPH + betaenone A <-> NADP(+) + stemphyloxin II + H2O  (cytosol)

49033. MNXR171753_c
   H(+) + NADPH + 2-deoxy-6-phospho-D-glucono-1,5-lactone <-> NADP(+) + 2-deoxy-D-glucose 6-phosphate  (cytosol)

49034. MNXR171754_c
   alpha-D-galactose 6-phosphate + NADP(+) <-> 3 H(+) + NADPH + 6-phospho-D-galactono-1,5-lactone  (cytosol)

49035. MNXR171755_c
   3 H(+) + NADH + 6-phospho-D-galactono-1,5-lactone <-> alpha-D-galactose 6-phosphate + NAD(+)  (cytosol)

49036. MNXR189145_c
   alpha-D-galactose 6-phosphate <-> 2 H(+) + D-tagatofuranose 6-phosphate  (cytosol)

49037. MNXR163398_c
   beta-D-fructose 6-phosphate <-> D-tagatofuranose 6-phosphate  (cytosol)

49038. MNXR189297_c
   alpha-D-galactose 6-phosphate <-> beta-D-galactose 6-phosphate  (cytosol)

49039. MNXR99928_c
   alpha-D-galactose 6-phosphate <-> 2 H(+) + D-tagatose 1-phosphate  (cytosol)

49040. MNXR95235_c
   N Acetyl D galactosamine 6 phosphate <-> D-tagatose 1-phosphate  (cytosol)

49041. MNXR169885_c
   H(+) + NADH + 2-dehydro-D-erythronate <-> D-erythronate + NAD(+)  (cytosol)

49042. MNXR141643_c
   H(+) + D-erythronate <-> 4-Hydroxy-2-oxobutanoic acid + H2O  (cytosol)

49043. MNXR141642_c
   H(+) + L-threonate <-> 4-Hydroxy-2-oxobutanoic acid + H2O  (cytosol)

49044. MNXR169886_c
   H(+) + NADH + 2-dehydro-L-erythronate <-> L-threonate + NAD(+)  (cytosol)

49045. MNXR169906_c
   NADH + a long-chain 3-oxo-fatty acyl-CoA <-> a (3S)-3-hydroxyacyl-CoA + NAD(+)  (cytosol)

49046. MNXR169908_c
   a short-chain (2E)-enoyl-CoA + H2O <-> a (3S)-3-hydroxyacyl-CoA  (cytosol)

49047. MNXR170093_c
   H(+) + NADH + 7-oxoresolvin D2 <-> resolvin D2 + NAD(+)  (cytosol)

49048. MNXR123782_c
   (4Z,7E,9E,11E,13Z,15E,17S,19Z)-7,8-epoxy-17-hydroxydocosahexaenoate + H2O <-> resolvin D2  (cytosol)

49049. MNXR170094_c
   H(+) + NADH + 16-oxoresolvin D2 <-> resolvin D2 + NAD(+)  (cytosol)

49050. MNXR170381_c
   NADH + (2E)-butenoyl-[ACP] <-> butanoyl-[ACP] + NAD(+)  (cytosol)

49051. MNXR170387_c
   (9Z)-hexadecenoyl-[ACP] + NAD(+) <-> NADH + (2E,9Z)-hexadecadienoyl-[ACP]  (cytosol)

49052. MNXR170393_c
   NADH + (2E)-decenoyl-[ACP] <-> decanoyl-[ACP] + NAD(+)  (cytosol)

49053. MNXR194341_c
   decanoate + holo-[ACP] + ATP <-> decanoyl-[ACP] + diphosphate + AMP  (cytosol)

49054. MNXR194343_c
   decanoyl-[ACP] + AMP <-> holo-[ACP] + decanoyl-AMP  (cytosol)

49055. MNXR172012_c
   a long-chain fatty acyl-[ACP] + AMP <-> holo-[ACP] + a long-chain fatty acyl-AMP  (cytosol)

49056. MNXR172013_c
   a medium-chain fatty acyl-AMP + holo-[ACP] <-> a medium-chain fatty acyl-[ACP] + AMP  (cytosol)

49057. MNXR194193_c
   holo-[ACP] + acetyl-CoA + 8 malonyl-CoA <-> 3,6,8,9-tetrahydroxy-1-oxo-3-(2-oxopropyl)-1,2,3,4-tetrahydroanthracene-2-carboxyl-[ACP] + 8 CO2 + 9 CoA + 2 H2O  (cytosol)

49058. MNXR194194_c
   3,6,8,9-tetrahydroxy-1-oxo-3-(2-oxopropyl)-1,2,3,4-tetrahydroanthracene-2-carboxyl-[ACP] + O2 + NADPH <-> 2,3,6,8,9-pentahydroxy-1-oxo-3-(2-oxopropyl)-1,2,3,4-tetrahydroanthracene-2-carboxyl-[ACP] + NADP(+) + H2O  (cytosol)

49059. MNXR194195_c
   holo-[ACP] + 2,3,6,8,9-pentahydroxy-1-oxo-3-(2-oxopropyl)-1,2,3,4-tetrahydroanthracene-2-carboxylate <-> 2,3,6,8,9-pentahydroxy-1-oxo-3-(2-oxopropyl)-1,2,3,4-tetrahydroanthracene-2-carboxyl-[ACP] + H2O  (cytosol)

49060. MNXR171757_c
   alpha-D-glucosamine 6-phosphate + NADP(+) <-> 2 H(+) + NADPH + 2-amino-2-deoxy-6-phospho-D-glucono-1,5-lactone  (cytosol)

49061. MNXR171796_c
   H(+) + NADPH + 1-hydroxy-3-{[2-(1,1-dimethylallyl)-indol-3-yl]methyl}-6H,7H,8H-5lambda(5)-pyrrolo[1,2-a]pyrazine <-> NADP(+) + 1-hydroxy-3-{[2-(1,1-dimethylallyl)-indol-3-yl]methyl}-4H,6H,7H,8H-pyrrolo[1,2-a]pyrazine  (cytosol)

49062. MNXR171834_c
   H(+) + (6E)-8-oxogeranial + NADPH <-> NADP(+) + (S)-8-oxocitronellyl enol  (cytosol)

49063. MNXR171852_c
   H(+) + O2 + NADPH + deoxyherqueinone <-> NADP(+) + herqueinone + H2O  (cytosol)

49064. MNXR171857_c
   H(+) + O2 + NADPH + betaenone C <-> NADP(+) + stemphyloxin I + H2O  (cytosol)

49065. MNXR171859_c
   3 H(+) + 3 O2 + 3 NADPH + probetaenone I <-> 3 NADP(+) + betaenone B + 3 H2O  (cytosol)

49066. MNXR171874_c
   H(+) + 2 fonsecin B + O2 + NADPH <-> NADP(+) + bifonsecin B + 2 H2O  (cytosol)

49067. MNXR171875_c
   aurasperone B + NADP(+) + 2 H2O <-> H(+) + 2 fonsecin B + O2 + NADPH  (cytosol)

49068. MNXR171876_c
   nigerone + NADP(+) + 2 H2O <-> 3 H(+) + 2 rubrofusarin B + O2 + NADPH  (cytosol)

49069. MNXR171877_c
   aurasperone A + NADP(+) + 2 H2O <-> H(+) + 2 rubrofusarin B + O2 + NADPH  (cytosol)

49070. MNXR171878_c
   2 7-demethylsiderin + O2 + NADPH <-> NADP(+) + orlandin + 2 H2O  (cytosol)

49071. MNXR171879_c
   2 7-demethylsiderin + O2 + NADPH <-> NADP(+) + desertorin A + 2 H2O  (cytosol)

49072. MNXR171924_c
   diphosphate + NADP(+) + AMP + 2,4-dihydroxy 5,6-dimethylbenzaldehyde <-> H(+) + ATP + NADPH + 5-methylorsellinate  (cytosol)

49073. MNXR171933_c
   H(+) + O2 + NADPH + ilicicolin C <-> NADP(+) + ascochlorin + 2 H2O  (cytosol)

49074. MNXR171934_c
   H(+) + O2 + NADPH + ilicicolin A epoxide <-> NADP(+) + 16-hydroxy-ilicicolin A epoxide + H2O  (cytosol)

49075. MNXR171951_c
   H(+) + 2 superoxide + NADP(+) <-> 2 O2 + NADPH  (cytosol)

49076. MNXR172019_c
   6,7-Dimethyl tetrahydropterin + NADP(+) <-> Quinonoid 6,7-dimethyl dihydropterin + NADPH  (cytosol)

49077. MNXR172018_c
   6,7-Dimethyl tetrahydropterin + NAD(+) <-> NADH + Quinonoid 6,7-dimethyl dihydropterin  (cytosol)

49078. MNXR172020_c
   Quinonoid 7,8-dihydropterin + NADPH <-> NADP(+) + Tetrahydropterin  (cytosol)

49079. MNXR172057_c
   4-(methylamino)antipyrine + NADP(+) + formaldehyde + H2O <-> H(+) + aminophenazone + O2 + NADPH  (cytosol)

49080. MNXR172058_c
   4-aminophenol + NADP(+) + H2O <-> H(+) + O2 + NADPH + aniline  (cytosol)

49081. MNXR120989_c
   2,6-Diethylaniline <-> aniline  (cytosol)

49082. MNXR176065_c
   NADH + O2 + aniline <-> 4-Aminocatechol + NAD(+)  (cytosol)

49083. MNXR112717_c
   4-Aminocatechol <-> 3-hydroxyaminophenol  (cytosol)

49084. MNXR176067_c
   4-Aminocatechol <-> NH4(+) + catechol  (cytosol)

49085. MNXR171630_c
   2-oxo-3-sulfanylpropanoate + NH4(+) + H2O2 <-> O2 + L-cysteine + H2O  (cytosol)

49086. MNXR155430_c
   2 L-cysteine <-> Cystyl-Cysteine + H2O  (cytosol)

49087. MNXR155444_c
   CysO + L-cysteine <-> CysO-Cysteine  (cytosol)

49088. MNXR155449_c
   Cysteine enzyme + L-cysteine <-> Sulfocysteine enzyme + L-alanine  (cytosol)

49089. MNXR155665_c
   Beta alanylL alanine + H2O <-> D-alanine + L-alanine  (cytosol)

49090. MNXR154174_c
   2 Crosslinked peptideglycan + 2 D-alanine <-> Undecaprenyl-diphospho-N-acetylmuramoyl-(N-acetylglucosamine)-L-ala-D-glu-meso-2,6-diaminopimeloyl-D-ala-D-ala + 2 H2O  (cytosol)

49091. MNXR162310_c
   Peptidoglycan + undecaprenyl diphosphate <-> Undecaprenyl-diphospho-N-acetylmuramoyl-(N-acetylglucosamine)-L-ala-D-glu-meso-2,6-diaminopimeloyl-D-ala-D-ala  (cytosol)

49092. MNXR155666_c
   Beta alanyl beta alanine + H2O <-> 2 D-alanine  (cytosol)

49093. MNXR166606_c
   D-alanine + L-alanyl-gamma-D-glutamyl-meso-diaminoheptanedioate <-> L-alanyl-gamma-D-glutamyl-meso-diaminoheptanedioate-D-alanine + H2O  (cytosol)

49094. MNXR169267_c
   D-alanine + N-acetyl-D-glucosaminyl-N-acetylmuramoyl-L-alanyl-D-glutamyl-6-carboxy-L-lysyl <-> N-acetyl-D-glucosaminyl-N-acetylmuramoyl-L-alanyl-D-glutamyl-6-carboxy-L-lysyl-D-alanine + H2O  (cytosol)

49095. MNXR173441_c
   D-alanine + 2-oxobutanoate + glycolaldehyde <-> pyridoxine  (cytosol)

49096. MNXR173440_c
   L-alanine + 2-oxobutanoate + glycolaldehyde <-> pyridoxine  (cytosol)

49097. MNXR189383_c
   AH2 + isopyridoxal <-> A + pyridoxine  (cytosol)

49098. MNXR189375_c
   AH2 + selenate <-> selenite + A + H2O  (cytosol)

49099. MNXR184962_c
   selenite + 4 glutathione <-> selenodiglutathione + 3 H2O  (cytosol)

49100. MNXR189378_c
   AH2 + O2 + 3-hydroxybenzoate <-> A + 2,3-dihydroxybenzoate + H2O  (cytosol)

49101. MNXR189379_c
   AH2 + O2 + 3-hydroxybenzoate <-> A + 2,3-dihydroxybenzoate + H2O  (cytosol)

49102. MNXR189384_c
   AH2 + 2-oxo-1,2-dihydroquinoline-4-carboxylate <-> A + quinoline-4-carboxylate + H2O  (cytosol)

49103. MNXR189385_c
   AH2 + 2-oxo-1,2-dihydroquinoline-4-carboxylate <-> A + quinoline-4-carboxylate + H2O  (cytosol)

49104. MNXR189386_c
   AH2 + pyruvate <-> A + (R)-lactate  (cytosol)

49105. MNXR189387_c
   AH2 + pyruvate <-> A + (R)-lactate  (cytosol)

49106. MNXR189388_c
   AH2 + nitrous oxide <-> A + N2 + H2O  (cytosol)

49107. MNXR189389_c
   AH2 + nitrous oxide <-> A + N2 + H2O  (cytosol)

49108. MNXR189390_c
   AH2 + all-trans-neurosporene + O2 <-> A + all-trans-lycopene + 2 H2O  (cytosol)

49109. MNXR189391_c
   AH2 + all-trans-neurosporene + O2 <-> A + all-trans-lycopene + 2 H2O  (cytosol)

49110. MNXR189392_c
   (25R)-3alpha,7alpha,12alpha-trihydroxy-5beta-cholestan-26-oyl-CoA + A + H2O <-> AH2 + (24R,25R)-3alpha,7alpha,12alpha,24-tetrahydroxy-5beta-cholestan-26-oyl-CoA  (cytosol)

49111. MNXR189396_c
   2 AH2 + CO2 + hydrogen cyanide <-> glycine + 2 A  (cytosol)

49112. MNXR171134_c
   hexadecanoyl-CoA + glycine <-> H(+) + N-hexadecanoylglycine + CoA  (cytosol)

49113. MNXR171519_c
   L-cystine-bis-glycine + 2 H2O <-> 2 glycine + L-cystine  (cytosol)

49114. MNXR171856_c
   glycine + 2,3-didehydrophenylalanine <-> glycyldehydrophenylalanine + H2O  (cytosol)

49115. MNXR172816_c
   5,10-methylenetetrahydropteroyl tri-L-glutamate + glycine + H2O <-> tetrahydropteroyltri-L-glutamate + L-serine  (cytosol)

49116. MNXR168189_c
   tRNA(Sec) + ATP + L-serine <-> L-seryl-tRNA(Sec) + diphosphate + AMP  (cytosol)

49117. MNXR166391_c
   L-seryl-tRNA(Sec) + ATP <-> O-phospho-L-seryl-tRNA(Sec) + ADP  (cytosol)

49118. MNXR168611_c
   a 1,2-diacyl-sn-glycero-3-phosphocholine + L-serine <-> a 1,2-diacyl-sn-glycero-3-phospho-L-serine + choline  (cytosol)

49119. MNXR168000_c
   1-hexanoyl-sn-glycero-3-phosphocholine + H2O <-> H(+) + 1-hexanoyl-sn-glycero-3-phosphate + choline  (cytosol)

49120. MNXR168002_c
   H(+) + 1,2-didecanoyl-sn-glycero-3-phosphate + choline <-> 1,2-didecanoyl-sn-glycero-3-phosphocholine + H2O  (cytosol)

49121. MNXR170241_c
   CDP-choline + 1,2-didecanoyl-sn-glycerol <-> H(+) + CMP + 1,2-didecanoyl-sn-glycero-3-phosphocholine  (cytosol)

49122. MNXR168034_c
   H(+) + 1-O-(9Z-octadecenyl)-sn-glycero-3-phosphate + choline <-> 1-O-(9Z-octadecenyl)-sn-glycero-3-phosphocholine + H2O  (cytosol)

49123. MNXR168578_c
   a 1,2-diacyl-sn-glycero-3-phosphocholine + ethanol <-> 1,2-diacyl-sn-glycero-3-phosphoethanol + choline  (cytosol)

49124. MNXR171529_c
   1-octanoyl-sn-glycero-3-phosphocholine <-> 1-octanoyl-sn-glycero-2,3-cyclic phosphate + choline  (cytosol)

49125. MNXR171531_c
   N-hexanoyl-sphing-4-enine-1-phosphocholine <-> N-(hexanoyl)-sphing-4-enine-1,3-cyclic phosphate + choline  (cytosol)

49126. MNXR171535_c
   N-dodecanoyl-sphing-4-enine-1,3-cyclic phosphate + choline <-> N-(dodecanoyl)-sphing-4-enine-1-phosphocholine  (cytosol)

49127. MNXR171546_c
   a 1-acyl-sn-glycero-3-phosphocholine <-> a 1-acyl-sn-glycero-2,3-cyclic phosphate + choline  (cytosol)

49128. MNXR171547_c
   a 1-acyl-sn-glycero-3-phosphoethanolamine <-> ethanolamine + a 1-acyl-sn-glycero-2,3-cyclic phosphate  (cytosol)

49129. MNXR168605_c
   N-hexadecanoylethanolamine + H2O <-> hexadecanoate + ethanolamine  (cytosol)

49130. MNXR167938_c
   H(+) + hexadecanoate + 2-(9Z-octadecenoyl)-3-octadecanoyl-sn-glycerol <-> 1-hexadecanoyl-2-(9Z)-octadecenoyl-3-octadecanoyl-sn-glycerol + H2O  (cytosol)

49131. MNXR167937_c
   H(+) + (9Z)-octadecenoate + 1-hexadecanoyl-3-octadecanoyl-sn-glycerol <-> 1-hexadecanoyl-2-(9Z)-octadecenoyl-3-octadecanoyl-sn-glycerol + H2O  (cytosol)

49132. MNXR168540_c
   H(+) + hexadecanoate + sn-glycero-3-phospho-L-serine <-> 1-hexadecanoyl-sn-glycero-3-phospho-L-serine + H2O  (cytosol)

49133. MNXR167327_c
   CoA + 1-hexadecanoyl-2-(9Z,12Z-octadecadienoyl)-sn-glycero-3-phospho-L-serine <-> (9Z,12Z)-octadecadienoyl-CoA + 1-hexadecanoyl-sn-glycero-3-phospho-L-serine  (cytosol)

49134. MNXR167279_c
   1-(9Z)-octadecenoyl-2-(9Z,12Z)-octadecadienoyl-sn-glycero-3-phosphate + CoA <-> 1-(9Z-octadecenoyl)-sn-glycero-3-phosphate + (9Z,12Z)-octadecadienoyl-CoA  (cytosol)

49135. MNXR167282_c
   1-(9Z)-octadecenoyl-2-pentadecanoyl-sn-glycero-3-phosphate + CoA <-> pentadecanoyl-CoA + 1-(9Z-octadecenoyl)-sn-glycero-3-phosphate  (cytosol)

49136. MNXR158632_c
   2 H(+) + (2E)-pentadecenoyl-CoA + FADH2 <-> FAD + pentadecanoyl-CoA  (cytosol)

49137. MNXR167885_c
   (2E)-pentadecenoyl-CoA + FADH2 <-> H(+) + FAD + pentadecanoyl-CoA  (cytosol)

49138. MNXR168455_c
   diphosphate + pentadecanoyl-CoA + AMP <-> pentadecanoate + ATP + CoA  (cytosol)

49139. MNXR171808_c
   (R)-2-hydroxyhexadecanoate + O2 <-> pentadecanoate + CO2 + H2O  (cytosol)

49140. MNXR181650_c
   pentadecanoate + NADPH <-> (2E,6E)-farnesal + NADP(+) + H2O  (cytosol)

49141. MNXR181047_c
   (2Z,6E)-farnesol + NADP(+) <-> H(+) + (2E,6E)-farnesal + NADPH  (cytosol)

49142. MNXR181056_c
   H(+) + (2E,6E)-farnesal + NADPH <-> presilphiperfolan-8beta-ol + NADP(+)  (cytosol)

49143. MNXR113045_c
   (2E,6E)-farnesyl diphosphate + H2O <-> diphosphate + presilphiperfolan-8beta-ol  (cytosol)

49144. MNXR116425_c
   presilphiperfolan-8beta-ol + 2 O2 <-> botrydial  (cytosol)

49145. MNXR181057_c
   H(+) + NADH + (2E,6E)-farnesal <-> presilphiperfolan-8beta-ol + NAD(+)  (cytosol)

49146. MNXR181198_c
   presilphiperfolan-8beta-ol + NADP(+) <-> NADPH + (+)-artemisinic aldehyde  (cytosol)

49147. MNXR171549_c
   (+)-artemisinic alcohol + NAD(+) <-> H(+) + NADH + (+)-artemisinic aldehyde  (cytosol)

49148. MNXR176366_c
   (+)-artemisinate + NADP(+) + H2O <-> O2 + NADPH + (+)-artemisinic aldehyde  (cytosol)

49149. MNXR177060_c
   H(+) + (+)-artemisinic alcohol + O2 + NADPH <-> NADP(+) + (+)-artemisinic aldehyde + 2 H2O  (cytosol)

49150. MNXR172085_c
   retinal + NADP(+) + H2O <-> retinol + O2 + NADPH  (cytosol)

49151. MNXR172192_c
   1-Pyrroline-4S-hydroxy-2-carboxylate + NADPH <-> NADP(+) + cis-4-hydroxy-L-proline  (cytosol)

49152. MNXR172248_c
   4-(Trifluoromethyl)umbelliferone + benzaldehyde + NADP(+) <-> O2 + NADPH + 7-Benzyloxy-4-trifluoromethylcoumarin  (cytosol)

49153. MNXR172283_c
   amodiaquine + O2 + NADPH <-> NADP(+) + N-desethyl Amodiaquine + H2O  (cytosol)

49154. MNXR172314_c
   2-Hydroxymethylbenzaldehyde + NADP(+) <-> 2-Phthalaldehyde + NADPH  (cytosol)

49155. MNXR172362_c
   5alpha-Dihydrocorticosterone + NADP(+) <-> corticosterone + NADPH  (cytosol)

49156. MNXR177942_c
   18-hydroxycorticosterone + NADP(+) + H2O <-> H(+) + corticosterone + O2 + NADPH  (cytosol)

49157. MNXR186272_c
   2 an oxidized adrenodoxin + H2O <-> corticosterone + O2 + 2 a reduced adrenodoxin  (cytosol)

49158. MNXR118500_c
   2 an oxidized adrenodoxin + (1S)-1,23,25-trihydroxy-24-oxocalciol + H2O <-> O2 + (1S)-1,25-dihydroxy-24-oxocalciol + 2 a reduced adrenodoxin  (cytosol)

49159. MNXR135182_c
   an 11beta-hydroxysteroid + an oxidized adrenodoxin + H2O <-> O2 + Steroid + a reduced adrenodoxin  (cytosol)

49160. MNXR147774_c
   an 11beta-hydroxysteroid + 2 an oxidized adrenodoxin + H2O <-> O2 + Steroid + 2 a reduced adrenodoxin  (cytosol)

49161. MNXR147775_c
   an 11beta-hydroxysteroid + 2 an oxidized adrenodoxin + H2O <-> O2 + a steroid + 2 a reduced adrenodoxin  (cytosol)

49162. MNXR177995_c
   a reduced unknown two electron carrier + O2 + a steroid <-> a 17-alpha-hydroxysteroid + Acceptor + H2O  (cytosol)

49163. MNXR176491_c
   a reduced unknown two electron carrier + 3beta-hydroxyandrost-5-en-17-one <-> 3alpha-hydroxy-5alpha-androstan-17-one + Acceptor  (cytosol)

49164. MNXR176493_c
   (5Z,8Z,11Z,14Z)-eicosatetraenoate + a reduced unknown two electron carrier + O2 <-> (5Z,8Z,11Z,14Z,17Z)-eicosapentaenoate + Acceptor + 2 H2O  (cytosol)

49165. MNXR167987_c
   12S-HpEPE <-> (5Z,8Z,11Z,14Z,17Z)-eicosapentaenoate + O2  (cytosol)

49166. MNXR169504_c
   prostaglandin G3 <-> (5Z,8Z,11Z,14Z,17Z)-eicosapentaenoate + 2 O2  (cytosol)

49167. MNXR169665_c
   (8R)-hydroperoxy-(5Z,9E,11Z,14Z,17Z)-eicosapentaenoate <-> (5Z,8Z,11Z,14Z,17Z)-eicosapentaenoate + O2  (cytosol)

49168. MNXR181666_c
   NADP(+) + icosanal + H2O <-> (5Z,8Z,11Z,14Z,17Z)-eicosapentaenoate + NADPH  (cytosol)

49169. MNXR181667_c
   NADH + (5Z,8Z,11Z,14Z,17Z)-eicosapentaenoate <-> icosanal + NAD(+) + H2O  (cytosol)

49170. MNXR181477_c
   NADH + icosanal <-> abieta-7,13-dien-18-ol + NAD(+)  (cytosol)

49171. MNXR177253_c
   H(+) + abieta-7,13-dien-18-ol + O2 + NADPH <-> abieta-7,13-dien-18,18-diol + NADP(+) + H2O  (cytosol)

49172. MNXR172363_c
   11beta,17alpha,21-Trihydroxy-5alpha-pregnane-3,20-dione + NADP(+) <-> cortisol + NADPH  (cytosol)

49173. MNXR172458_c
   mercaptoethanol + phenylacetaldehyde oxime + O2 + NADPH <-> S-Mercaptoyl-phenylacetaldoxime + NADP(+) + 2 H2O  (cytosol)

49174. MNXR172459_c
   mercaptoethanol + (E)-(indol-3-yl)acetaldehyde oxime + O2 + NADPH <-> S-Mercaptoyl-indole-3-acetaldoxime + NADP(+) + 2 H2O  (cytosol)

49175. MNXR172482_c
   2,6-Dimethylhydroquinone + NADP(+) <-> H(+) + 2,6-Dimethyl-1,4-benzoquinone + NADPH  (cytosol)

49176. MNXR194838_c
   H(+) + NADH + 2,6-Dimethyl-1,4-benzoquinone <-> 2,6-Dimethylhydroquinone + NAD(+)  (cytosol)

49177. MNXR172633_c
   2,6-Dimethylhydroquinone + H2O2 <-> 2,6-Dimethoxybenzoquinone + 2 H2O  (cytosol)

49178. MNXR172626_c
   2,6-Dimethoxybenzoquinone + 2 H2O <-> H2O2 + 2,6-Dimethoxyhydroquinone  (cytosol)

49179. MNXR170430_c
   NADH + (2E)-5-methylhexenoyl-[ACP] <-> 5-methylhexanoyl-[ACP] + NAD(+)  (cytosol)

49180. MNXR170554_c
   11-cis-retinol--[retinol-binding protein] + NAD(+) <-> NADH + 11-cis-retinal--[retinol-binding protein]  (cytosol)

49181. MNXR170826_c
   H(+) + NADH + (R)-methylmalonate semialdehyde <-> (R)-3-hydroxy-2-methylpropanoate + NAD(+)  (cytosol)

49182. MNXR173332_c
   3-hydroxy-2-methylpropanoyl-CoA + H2O <-> H(+) + (R)-3-hydroxy-2-methylpropanoate + CoA  (cytosol)

49183. MNXR192599_c
   H(+) + NADH + (S)-methylmalonate semialdehyde <-> (R)-3-hydroxy-2-methylpropanoate + NAD(+)  (cytosol)

49184. MNXR170841_c
   H(+) + NADH + 3-oxoisoapionate <-> D-apionate + NAD(+)  (cytosol)

49185. MNXR170845_c
   H(+) + D-apionate <-> D-apionolactone + H2O  (cytosol)

49186. MNXR170844_c
   H(+) + NADH + D-apionolactone <-> D-apiofuranose + NAD(+)  (cytosol)

49187. MNXR170840_c
   D-apiofuranose <-> aldehydo-D-apiose  (cytosol)

49188. MNXR170831_c
   aldehydo-D-apiose <-> apulose  (cytosol)

49189. MNXR170835_c
   H(+) + ADP + apulose 4-phosphate <-> ATP + apulose  (cytosol)

49190. MNXR170981_c
   a 2,3-saturated meromycolyl-[ACP] + NAD(+) <-> NADH + a trans-Delta(2)-meromycolyl-[ACP]  (cytosol)

49191. MNXR171012_c
   H(+) + NADH + dimethyl sulfide + O2 <-> dimethyl sulfoxide + NAD(+) + H2O  (cytosol)

49192. MNXR173732_c
   dimethyl sulfide + menaquinone-2 + H2O <-> Menaquinol + dimethyl sulfoxide  (cytosol)

49193. MNXR183298_c
   thiosulfate + Menaquinol <-> 2 H(+) + hydrogen sulfide + sulfite + menaquinone-2  (cytosol)

49194. MNXR175848_c
   hydrogen sulfide + bisorganyltrisulfane <-> 2 S-sulfanylglutathione  (cytosol)

49195. MNXR185080_c
   hydrogen sulfide <-> S-sulfanylglutathione + glutathione  (cytosol)

49196. MNXR176514_c
   elemental selenium + glutathione <-> glutathioselenol  (cytosol)

49197. MNXR176916_c
   a proteinogenic amino acid + glutathione <-> L-cysteinylglycine + 5-L-GLUTAMYL-L-AMINO-ACID  (cytosol)

49198. MNXR95828_c
   glycine + L-cysteine <-> L-cysteinylglycine + H2O  (cytosol)

49199. MNXR184750_c
   L-Amino-Acids + 5-oxo-L-proline <-> 5-L-GLUTAMYL-L-AMINO-ACID  (cytosol)

49200. MNXR177036_c
   2-Hydroxy-carboxylates + glutathione <-> 2-hydroxyacyl-glutathiones + H2O  (cytosol)

49201. MNXR178598_c
   glutathione + cyanidin 3-O-beta-D-glucoside <-> GST-cyanidin-3-glucoside  (cytosol)

49202. MNXR179239_c
   NO + glutathione <-> S-nitrosoglutathione  (cytosol)

49203. MNXR179346_c
   (R)-S-lactoylglutathione <-> glutathione + (R)-lactate  (cytosol)

49204. MNXR179629_c
   formate + glutathione <-> S-formylglutathione  (cytosol)

49205. MNXR99236_c
   H(+) + NADH + S-formylglutathione <-> glutathione + formaldehyde + NAD(+)  (cytosol)

49206. MNXR179986_c
   glutathione + dipositronium <-> C01318 + R-S-Glutathione  (cytosol)

49207. MNXR186006_c
   glutathione + RH + CPD-20938 <-> R-S-Glutathione  (cytosol)

49208. MNXR180492_c
   2 H(+) + 2 ADP + glutathione + 2 phosphate <-> glycine + 2 ATP + cysteine + L-glutamate  (cytosol)

49209. MNXR172817_c
   5,10-methylenetetrahydropteroyl tetra-L-glutamate + glycine + H2O <-> tetrahydropteroyl tetra-L-glutamate + L-serine  (cytosol)

49210. MNXR169669_c
   (9Z)-octadecenoate + L-serine <-> N-(9Z-octadecenoyl)-L-serine + H2O  (cytosol)

49211. MNXR169933_c
   succinyl-CoA + L-serine <-> CoA + O-succinyl-L-serine  (cytosol)

49212. MNXR171255_c
   H(+) + O-phospho-L-serine + ADP <-> ATP + L-serine  (cytosol)

49213. MNXR171267_c
   H(+) + O-phospho-L-serine + AMP <-> ADP + L-serine  (cytosol)

49214. MNXR172818_c
   glycine + 5,10-Methylenetetrahydropteroyl hexa-L-glutamate + H2O <-> L-serine + Tetrahydropteroyl hexa-L-glutamate  (cytosol)

49215. MNXR172819_c
   5,10-methylenetetrahydropteroyl penta-L-glutamate + glycine + H2O <-> tetrahydropteroyl penta-L-glutamate + L-serine  (cytosol)

49216. MNXR172820_c
   glycine + 5,10-Methylenetetrahydropteroyl hepta-L-glutamate + H2O <-> L-serine + Tetrahydropteroyl hepta-L-glutamate  (cytosol)

49217. MNXR172821_c
   glycine + 5,10-Methylenetetrahydropteroyl octa-L-glutamate + H2O <-> L-serine + Tetrahydropteroyl octa-L-glutamate  (cytosol)

49218. MNXR173314_c
   L-serine <-> L-cysteine  (cytosol)

49219. MNXR164339_c
   an L-cysteinyl-[L-cysteinyl-carrier protein] + diphosphate + AMP <-> a holo-[L-cysteinyl-carrier protein] + ATP + L-cysteine  (cytosol)

49220. MNXR164338_c
   an L-cysteinyl-[L-cysteinyl-carrier protein] + AMP <-> a holo-[L-cysteinyl-carrier protein] + L-cysteinyl-5'-AMP  (cytosol)

49221. MNXR164364_c
   a holo-[L-cysteinyl-carrier protein] + anguibactin <-> N-hydroxyhistamine + a 2,3-dihydroxybenzoylthiazolinyl-[L-cysteinyl-carrier protein]  (cytosol)

49222. MNXR164316_c
   a [PmsG non-ribosomal peptide synthase] + pre-pseudomonine <-> N-hydroxyhistamine + a salicylmethyloxazolinyl-[PmsG non-ribosomal peptide synthase]  (cytosol)